R_gnavus (DriesClose/Validation-PaRMMoSaHN): ethylene glycol biosynthesis (engineered)
Organism: an organism or community that the file does not name
5 reactions and 6 genes.

1. Ethanol:NADP+ oxidoreductase, EC 1.1.1.2
   NADP + Ethanol ⇌ H+ + NADPH + Acetaldehyde  (cytosol)
   Genes: BPNJPA_10250

2. Glycerol:NADP+ oxidoreductase, EC 1.1.1.21, 1.1.1.139
   NADP + Glycerol ⇌ H+ + NADPH + D-Glyceraldehyde  (cytosol)
   Genes: BPNJPA_00280 or BPNJPA_09320 or BPNJPA_10250 or BPNJPA_12300

3. D-Xylonate hydro-lyase, EC 4.2.1.82
   D-Xylonate → H2O + 2-Dehydro-3-deoxy-D-xylonate  (cytosol)
   Genes: BPNJPA_06200 or BPNJPA_09130

4. indole-3-ethanol:NADP+ oxidoreductase, EC 1.1.1.2
   NADP + Tryptophol ⇌ H+ + NADPH + Indoleacetaldehyde  (cytosol)
   Genes: BPNJPA_10250

5. 6-Hydroxyhexanoate:NADP+ oxidoreductase, EC 1.1.1.2
   NADP + 6-Hydroxyhexanoate ⇌ H+ + NADPH + 6-Oxohexanoate  (cytosol)
   Genes: BPNJPA_10250

Genes: BPNJPA_10250, BPNJPA_00280, BPNJPA_09320, BPNJPA_12300, BPNJPA_06200, BPNJPA_09130